Glycine, serine and threonine metabolism in an organism or community that the file does not name
Subsystem of iEcun (maureencarey/paradigm), a genome-scale metabolic model of an organism or community that the file does not name. It holds 3 reactions.
The model file names no subsystems; reactions are grouped by the subsystem or pathway that their identifiers have in BiGG, VMH, KEGG or MetaCyc, so a group may be only a fragment of its pathway.

- 2-Oxobutanoate + Coenzyme A + Nicotinamide adenine dinucleotide -> CO2 + Nicotinamide adenine dinucleotide - reduced + Propanoyl-CoA in the cytoplasm. 2-Oxobutanoate dehydrogenase, cytosolic, no gene assigned.
- Acetyl-CoA + Glycine -> L-2-Amino-3-oxobutanoate + Coenzyme A + H+ in the cytoplasm. Acetyl-CoA:glycine C-acetyltransferase (EC 2.3.1.37, 2.3.1.29), no gene assigned.
- Oxidized ferredoxin + Glycolate -> Reduced ferredoxin + Glyoxylate in the cytoplasm. Glycolate dehydrogenase, no gene assigned.